P3_D2 (Mvgnu/glyclact): Tyrosine, Tryptophan, and Phenylalanine Metabolism
Organism: an organism or community that the file does not name
22 reactions and 23 genes.
The model file names no subsystems; reactions are grouped by the subsystem or pathway that their identifiers have in BiGG, VMH, KEGG or MetaCyc, so a group may be only a fragment of its pathway.

1. Aldehyde dehydrogenase  indole 3 acetaldehyde  NADP (ALDD20y), EC 1.2.1.5
   H2O + Indole 3 acetaldehyde + Nicotinamide adenine dinucleotide phosphate => 2 H+ + Indole 3 acetate + Nicotinamide adenine dinucleotide phosphate - reduced  (cytosol)
   Genes: HCFLCFEL_00521 or HCFLCFEL_03561

2. Amidase (AMID2), EC 3.5.1.11, 3.5.1.4
   H2O + 2 Phenylacetamide => Ammonium + Phenylacetic acid  (cytosol)
   Genes: HCFLCFEL_00288

3. 3-deoxy-D-arabino-heptulosonate 7-phosphate synthetase (DDPA), EC 2.5.1.54
   D-Erythrose 4-phosphate + H2O + Phosphoenolpyruvate => 2-Dehydro-3-deoxy-D-arabino-heptonate 7-phosphate + Phosphate  (cytosol)
   Genes: HCFLCFEL_02138

4. 3-dehydroquinate synthase (DHQS), EC 4.2.3.4
   2-Dehydro-3-deoxy-D-arabino-heptonate 7-phosphate => 3-Dehydroquinate + Phosphate  (cytosol)
   Genes: HCFLCFEL_00819

5. 3-dehydroquinate dehydratase, irreversible (DHQTi), EC 4.2.1.10
   3-Dehydroquinate => 3-Dehydroshikimate + H2O  (cytosol)
   Genes: HCFLCFEL_00764 or HCFLCFEL_00820

6. Shikimate dehydrogenase (SHK3Dr), EC 1.1.1.25, 1.1.1.282
   3-Dehydroshikimate + H+ + Nicotinamide adenine dinucleotide phosphate - reduced <=> Nicotinamide adenine dinucleotide phosphate + Shikimate  (cytosol)
   Genes: HCFLCFEL_00425 or HCFLCFEL_00816

7. Shikimate kinase (SHKK), EC 2.7.1.71
   ATP + Shikimate => ADP + H+ + Shikimate 5-phosphate  (cytosol)
   Genes: HCFLCFEL_00818

8. 3-phosphoshikimate 1-carboxyvinyltransferase (PSCVT), EC 2.5.1.19
   Phosphoenolpyruvate + Shikimate 5-phosphate <=> 5-O-(1-Carboxyvinyl)-3-phosphoshikimate + Phosphate  (cytosol)
   Genes: HCFLCFEL_02770

9. Chorismate synthase (CHORS), EC 4.2.3.5
   5-O-(1-Carboxyvinyl)-3-phosphoshikimate => Chorismate + Phosphate  (cytosol)
   Genes: HCFLCFEL_00817

10. Anthranilate synthase (ANS), EC 4.1.3.27
   Chorismate + L-Glutamine => Anthranilate + L-Glutamate + H+ + Pyruvate  (cytosol)
   Genes: HCFLCFEL_02286

11. Anthranilate phosphoribosyltransferase (ANPRT), EC 2.4.2.18
   Anthranilate + 5-Phospho-alpha-D-ribose 1-diphosphate => Diphosphate + N-(5-Phospho-D-ribosyl)anthranilate  (cytosol)
   Genes: HCFLCFEL_02182

12. Phosphoribosylanthranilate isomerase (irreversible) (PRAIi), EC 5.3.1.24
   N-(5-Phospho-D-ribosyl)anthranilate => 1-(2-Carboxyphenylamino)-1-deoxy-D-ribulose 5-phosphate  (cytosol)
   Genes: HCFLCFEL_03344

13. Indole-3-glycerol-phosphate synthase (IGPS), EC 4.1.1.48
   1-(2-Carboxyphenylamino)-1-deoxy-D-ribulose 5-phosphate + H+ => C'-(3-Indolyl)-glycerol 3-phosphate + CO2 + H2O  (cytosol)
   Genes: HCFLCFEL_00846

14. Tryptophan synthase (indoleglycerol phosphate) (TRPS1), EC 4.2.1.20
   C'-(3-Indolyl)-glycerol 3-phosphate + L-Serine => Glyceraldehyde 3-phosphate + H2O + L-Tryptophan  (cytosol)
   Genes: HCFLCFEL_00847 or (HCFLCFEL_00847 and HCFLCFEL_00848)

15. Tryptophan synthase (indoleglycerol phosphate) (TRPS3), EC 4.1.2.8, 4.2.1.20
   C'-(3-Indolyl)-glycerol 3-phosphate => Glyceraldehyde 3-phosphate + Indole  (cytosol)
   Genes: HCFLCFEL_00847 and HCFLCFEL_00848

16. Tryptophan synthase (indole) (TRPS2), EC 4.2.1.122, 4.2.1.20
   Indole + L-Serine => H2O + L-Tryptophan  (cytosol)
   Genes: HCFLCFEL_00847 or (HCFLCFEL_00847 and HCFLCFEL_00848)

17. Phenylalanine transaminase (PHETA1), EC 2.6.1.1, 2.6.1.5, 2.6.1.57, 2.6.1.9
   2-Oxoglutarate + L-Phenylalanine <=> L-Glutamate + Phenylpyruvate  (cytosol)
   Genes: HCFLCFEL_01883 or HCFLCFEL_02781

18. Tyrosine transaminase (TYRTA), EC 2.6.1.1, 2.6.1.5, 2.6.1.57, 2.6.1.9
   2-Oxoglutarate + L-Tyrosine <=> 3-(4-Hydroxyphenyl)pyruvate + L-Glutamate  (cytosol)
   Genes: HCFLCFEL_01883 or HCFLCFEL_02781

19. Tyrosine transaminase  irreversible (TYRTAi), EC 2.6.1.1, 2.6.1.5, 2.6.1.57, 2.6.1.9
   3-(4-Hydroxyphenyl)pyruvate + L-Glutamate => 2-Oxoglutarate + L-Tyrosine  (cytosol)
   Genes: HCFLCFEL_01883

20. Chorismate mutase (CHORM), EC 5.4.99.5
   Chorismate => Prephenate  (cytosol)
   Genes: HCFLCFEL_00367

21. Prephenate dehydrogenase (PPND), EC 1.3.1.12
   Nicotinamide adenine dinucleotide + Prephenate => 3-(4-Hydroxyphenyl)pyruvate + CO2 + Nicotinamide adenine dinucleotide - reduced  (cytosol)
   Genes: HCFLCFEL_00367 or HCFLCFEL_02101

22. Prephenate dehydratase (PPNDH), EC 4.2.1.51, 4.2.1.91
   H+ + Prephenate => CO2 + H2O + Phenylpyruvate  (cytosol)
   Genes: HCFLCFEL_02627